Pyrimidine synthesis in Bradyrhizobium elkanii USDA 76
Subsystem of AGORA 1.03 Bradyrhizobium elkanii USDA 76, a genome-scale metabolic model of Bradyrhizobium elkanii USDA 76. It holds 12 reactions and 16 genes.

1. Carbamoyl-Phosphate Synthase (Glutamine-Hydrolysing), EC 6.3.5.5
   2 ATP + L-glutamine + Water + Bicarbonate => 2 ADP + Carbamoyl phosphate + L-glutamate(1-) + 2 proton + hydrogenphosphate  (cytosol)
   Genes: 398525.3.peg.2890 or 398525.3.peg.2904

2. aspartate carbamoyltransferase, EC 2.1.3.2
   L-aspartate(1-) + Carbamoyl phosphate => N-Carbamoyl-L-aspartate + proton + hydrogenphosphate  (cytosol)
   Genes: 398525.3.peg.6068

3. Dihydroorotase, EC 3.5.2.3
   (S)-dihydroorotate + Water <=> N-Carbamoyl-L-aspartate + proton  (cytosol)
   Genes: 398525.3.peg.6069 or 398525.3.peg.7622

4. CTP Synthase (Glutamine), EC 6.3.4.2
   ATP + L-glutamine + Water + UTP => ADP + CTP + L-glutamate(1-) + 2 proton + hydrogenphosphate  (cytosol)
   Genes: 398525.3.peg.5788

5. dihydoorotic acid dehydrogenase (quinone8)
   (S)-dihydroorotate + Ubiquinone-8 => Orotate + Ubiquinol-8  (cytosol)
   Genes: g.32186.CDS.256

6. Orotidine-5-phosphate pyrophosphate phosphoribosyltransferase
   Orotate + 5-Phospho-alpha-D-ribose 1-diphosphate => Orotidine 5-phosphate + Diphosphate  (cytosol)
   Genes: 398525.3.peg.2273

7. Orotidine-5-Phosphate Decarboxylase, EC 4.1.1.23
   proton + Orotidine 5-phosphate => carbon dioxide + UMP  (cytosol)
   Genes: 398525.3.peg.1489

8. dihydroorotic acid (menaquinone-8)
   (S)-dihydroorotate + Menaquinone 8 => Menaquinol 8 + Orotate  (cytosol)
   Genes: g.32186.CDS.256

9. Fumarate dependent DHORD, EC 1.3.98.1
   (S)-dihydroorotate + Fumarate => Orotate + Succinate  (cytosol)
   Genes: 398525.3.peg.782

10. thymidine kinase GTPThymidine
   GTP + Thymidine => dTMP + GDP + proton  (cytosol)

11. Uridine Kinase (ATP:Uridine), EC 2.7.1.213, 2.7.1.48
   ATP + Uridine => ADP + proton + UMP  (cytosol)

12. yUMP synthetase
   alpha-D-Ribose 5-phosphate + uracil <=> Water + Pseudouridine 5-phosphate  (cytosol)
   Genes: (g.32186.CDS.1455 and g.32186.CDS.2036) or ((g.32186.CDS.1473 or g.32186.CDS.6121) and g.32186.CDS.2021 and unknown gene and g.32186.CDS.3183 and unknown genes

Genes: 398525.3.peg.6068, 398525.3.peg.2890, 398525.3.peg.2904, 398525.3.peg.5788, g.32186.CDS.256, 398525.3.peg.782, 398525.3.peg.6069, 398525.3.peg.7622, 398525.3.peg.1489, 398525.3.peg.2273, g.32186.CDS.1455, g.32186.CDS.2036, g.32186.CDS.1473, g.32186.CDS.6121, g.32186.CDS.2021, g.32186.CDS.3183